One subsystem of Lactobacillus kunkeei strain LAni (Tjmoutinho/Lactobacillus), a genome-scale metabolic model of Apilactobacillus kunkeei: 41 reactions and 33 genes.
The model file names no subsystems; reactions are grouped by the subsystem or pathway that their identifiers have in BiGG, VMH, KEGG or MetaCyc, so a group may be only a fragment of its pathway.

- H2O + ATP -> ADP + Phosphate + H+ in the cytosol. ATP phosphohydrolase (protein-secreting) (EC 3.6.1.15, 3.6.1.3, 3.6.1.5), encoded by 148814_._11_._peg_._257 or 148814_._11_._peg_._996.
- H2O + Guanosine 3',5'-bis(diphosphate) -> PPi + GDP in the cytosol. guanosine-3',5'-bis(diphosphate) 3'-diphosphohydrolase (EC 3.1.7.2), encoded by 148814_._11_._peg_._761.
- ATP + AMP + H+ <-> 2 ADP in the cytosol. ATP:AMP phosphotransferase (EC 2.7.4.3), encoded by 148814_._11_._peg_._938.
- GTP + trdrd -> H2O + dGTP + trdox in the cytosol. 2'-Deoxyguanosine 5'-triphosphate:oxydized-thioredoxin 2'-oxidoreductase (EC 1.17.4.2), encoded by 148814_._11_._peg_._29.
- ATP + Deoxyguanosine <-> ADP + H+ + dGMP in the cytosol. ATP:deoxyguanosine 5'-phosphotransferase (EC 2.7.1.113), encoded by ((148814_._11_._peg_._544 or 148814_._11_._peg_._970) and (148814_._11_._peg_._544 or 148814_._11_._peg_._970)) or (148814_._11_._peg_._544 or 148814_._11_._peg_._970).
- ATP + H+ + dGMP <-> ADP + dGDP in the cytosol. ATP:(d)GMP phosphotransferase (EC 2.7.4.12, 2.7.4.8), encoded by 148814_._11_._peg_._667 or 148814_._11_._peg_._667.
- H2O + Adenosine <-> D-Ribose + Adenine in the cytosol. Adenosine ribohydrolase (EC 3.2.2.1, 3.2.2.7, 3.2.2.8), encoded by 148814_._11_._peg_._172.
- H2O + Xanthosine <-> D-Ribose + XAN in the cytosol. Xanthosine ribohydrolase (EC 3.2.2.1, 3.2.2.8), encoded by 148814_._11_._peg_._172.
- H2O + Inosine <-> D-Ribose + HYXN in the cytosol. Inosine ribohydrolase (EC 3.2.2.1, 3.2.2.2, 3.2.2.8), encoded by 148814_._11_._peg_._172.
- H2O + Guanosine <-> D-Ribose + Guanine in the cytosol. Guanosine ribohydrolase (EC 3.2.2.1, 3.2.2.8), encoded by 148814_._11_._peg_._172.
- PRPP + Guanine -> PPi + H+ + GMP in the cytosol. GMP:diphosphate 5-phospho-alpha-D-ribosyltransferase (EC 2.4.2.22, 2.4.2.7, 2.4.2.8), encoded by 148814_._11_._peg_._296.
- NADPH + 2 H+ + GMP -> NADP + NH3 + IMP in the cytosol. inosine-5'-phosphate:NADP+ oxidoreductase (aminating) (EC 1.6.6.8, 1.7.1.7), encoded by 148814_._11_._peg_._195.
- GTP + L-Aspartate + IMP -> Phosphate + GDP + 2 H+ + Adenylosuccinate in the cytosol. IMP:L-aspartate ligase (GDP-forming) (EC 6.3.4.4), encoded by 148814_._11_._peg_._196.
- Adenylosuccinate <-> AMP + Fumarate in the cytosol. N6-(1,2-dicarboxyethyl)AMP AMP-lyase (fumarate-forming) (EC 4.3.2.2), encoded by 148814_._11_._peg_._197 or 148814_._11_._peg_._197.
- SAICAR <-> H+ + Fumarate + AICAR in the cytosol. 1-(5'-Phosphoribosyl)-5-amino-4-(N-succinocarboxamide)-imidazole AMP-lyase (EC 4.3.2.2), encoded by 148814_._11_._peg_._197 or 148814_._11_._peg_._197.
- 10-Formyltetrahydrofolate + AICAR <-> Tetrahydrofolate + FAICAR in the cytosol. 10-Formyltetrahydrofolate:5'-phosphoribosyl-5-amino-4-imidazolecarboxamide formyltransferase (EC 2.1.2.3), encoded by 148814_._11_._peg_._1210 and 148814_._11_._peg_._1210.
- 10-Formyltetrahydrofolate + GAR <-> H+ + Tetrahydrofolate + N-Formyl-GAR in the cytosol. 10-Formyltetrahydrofolate:5'-phosphoribosylglycinamide formyltransferase (EC 2.1.2.2), encoded by 148814_._11_._peg_._1211 or 148814_._11_._peg_._1211.
- H2O + ATP + L-Glutamine + N-Formyl-GAR -> ADP + Phosphate + L-Glutamate + H+ + 5'-Phosphoribosylformylglycinamidine in the cytosol. 5'-Phosphoribosylformylglycinamide:L-glutamine amido-ligase (ADP-forming) (EC 6.3.5.3), encoded by 148814_._11_._peg_._1214 and 148814_._11_._peg_._1215.
- ATP + 5'-Phosphoribosylformylglycinamidine <-> ADP + Phosphate + H+ + AIR in the cytosol. 2-(Formamido)-N1-(5-phosphoribosyl)acetamidine cyclo-ligase (ADP-forming) (EC 6.3.3.1), encoded by 148814_._11_._peg_._1212 or 148814_._11_._peg_._1212.
- H2O + IMP <-> FAICAR in the cytosol. IMP 1,2-hydrolase (decyclizing) (EC 2.1.2.3, 3.5.4.10), encoded by 148814_._11_._peg_._1210 and 148814_._11_._peg_._1210.
- H2O + NAD + IMP <-> NADH + H+ + XMP in the cytosol. IMP:NAD+ oxidoreductase (EC 1.1.1.205), encoded by 148814_._11_._peg_._237.
- ATP + H+ + GMP <-> ADP + GDP in the cytosol. ATP:GMP phosphotransferase (EC 2.7.4.8), encoded by 148814_._11_._peg_._667 or 148814_._11_._peg_._667.
- PRPP + HYXN -> PPi + H+ + IMP in the cytosol. IMP:diphosphate phospho-D-ribosyltransferase (EC 2.4.2.8), encoded by 148814_._11_._peg_._296.
- PRPP + XAN -> PPi + H+ + XMP in the cytosol. XMP:pyrophosphate phosphoribosyltransferase (EC 2.4.2.22, 2.4.2.8), encoded by 148814_._11_._peg_._296 or 148814_._11_._peg_._922.
- H2O + H+ + Adenine -> NH3 + HYXN in the cytosol. Adenine aminohydrolase (EC 3.5.4.2), encoded by 148814_._11_._peg_._47.
- PRPP + Adenine -> PPi + AMP + H+ in the cytosol. AMP:diphosphate phospho-D-ribosyltransferase (EC 2.4.2.7, 2.4.2.8), encoded by 148814_._11_._peg_._807.
- H2O + L-Glutamine + PRPP -> PPi + L-Glutamate + H+ + 5-Phosphoribosylamine in the cytosol. 5-phosphoribosylamine:diphosphate phospho-alpha-D-ribosyltransferase (glutamate-amidating) (EC 2.4.2.14), encoded by 148814_._11_._peg_._1213.
- ATP + Glycine + 5-Phosphoribosylamine -> ADP + Phosphate + H+ + GAR in the cytosol. 5-Phospho-D-ribosylamine:glycine ligase (ADP-forming) (EC 6.3.4.13), encoded by 148814_._11_._peg_._1209.
- ATP + L-Aspartate + 5'-Phosphoribosyl-4-carboxy-5-aminoimidazole -> ADP + Phosphate + H+ + SAICAR in the cytosol. 1-(5-Phosphoribosyl)-5-amino-4-carboxyimidazole:L-aspartate ligase (ADP-forming) (EC 6.3.2.6), encoded by 148814_._11_._peg_._1217 or 148814_._11_._peg_._1212.
- H2O + ADPribose -> AMP + 2 H+ + ribose-5-phosphate in the cytosol. ADPribose ribophosphohydrolase (EC 3.6.1.-, 3.6.1.13, 3.6.1.21), encoded by 148814_._11_._peg_._852.
- ATP + Deoxyadenosine <-> ADP + H+ + dAMP in the cytosol. ATP:deoxyadenosine 5'-phosphotransferase (EC 2.7.1.76), encoded by (148814_._11_._peg_._544 or 148814_._11_._peg_._970) and (148814_._11_._peg_._544 or 148814_._11_._peg_._970).
- ATP + H+ + dAMP <-> ADP + dADP in the cytosol. ATP:dAMP phosphotransferase (EC 2.7.4.11, 2.7.4.3), encoded by 148814_._11_._peg_._938.
- ADP + trdrd -> H2O + dADP + trdox in the cytosol. 2'-Deoxyadenosine 5'-diphosphate:oxidized-thioredoxin 2'-oxidoreductase (EC 1.17.4.1), encoded by 148814_._11_._peg_._332 and 148814_._11_._peg_._333 and 148814_._11_._peg_._75.
- ATP + GTP <-> AMP + 2 H+ + Guanosine 5'-triphosphate,3'-diphosphate in the cytosol. ATP:GTP 3'-diphosphotransferase (EC 2.7.6.5), encoded by 148814_._11_._peg_._761 or 148814_._11_._peg_._874.
- H2O + 2',3'-Cyclic AMP -> H+ + 3'-AMP in the cytosol. 2',3'-Cyclic AMP 3'-nucleotidohydrolase (EC 3.1.4.16), encoded by 148814_._11_._peg_._169.
- H2O + 2',3'-Cyclic GMP -> H+ + Gp in the cytosol. 2',3'-Cyclic GMP 3'-nucleotidohydrolase (EC 3.1.4.16), encoded by 148814_._11_._peg_._169.
- ATP + Adenosine <-> ADP + AMP + H+ in the cytosol. ATP:adenosine 5'-phosphotransferase (EC 2.7.1.20, 2.7.1.74), encoded by 148814_._11_._peg_._574.
- GDP + trdrd -> H2O + dGDP + trdox in the cytosol. 2'-Deoxyguanosine 5'-diphosphate:oxidized-thioredoxin 2'-oxidoreductase (EC 1.17.4.1), encoded by 148814_._11_._peg_._332 and 148814_._11_._peg_._333 and 148814_._11_._peg_._75.
- H2O + 5-Hydroxyisourate -> H+ + 5-Hydroxy-2-oxo-4-ureido-2,5-dihydro-1H-imidazole-5-carboxylate in the cytosol. 5-Hydroxyisourate amidohydrolase (EC 3.5.2.17), encoded by 148814_._11_._peg_._189.
- 5-Hydroxy-2-oxo-4-ureido-2,5-dihydro-1H-imidazole-5-carboxylate -> CO2 + (R)-Allantoin in the cytosol. rxn04457, no gene assigned.
- ATP + trdrd -> H2O + dATP + trdox in the cytosol. 2'-Deoxyadenosine 5'-triphosphate:oxydized-thioredoxin 2'-oxidoreductase (EC 1.17.4.2), encoded by 148814_._11_._peg_._29.

Genes: 148814_._11_._peg_._296, 148814_._11_._peg_._257, 148814_._11_._peg_._996, 148814_._11_._peg_._197, 148814_._11_._peg_._761, 148814_._11_._peg_._195, 148814_._11_._peg_._938, 148814_._11_._peg_._47, 148814_._11_._peg_._29, 148814_._11_._peg_._544, 148814_._11_._peg_._970, 148814_._11_._peg_._172, 148814_._11_._peg_._807, 148814_._11_._peg_._1213, 148814_._11_._peg_._196, 148814_._11_._peg_._667, 148814_._11_._peg_._1217, 148814_._11_._peg_._1212, 148814_._11_._peg_._922, 148814_._11_._peg_._1210, 148814_._11_._peg_._852, 148814_._11_._peg_._1209, 148814_._11_._peg_._332, 148814_._11_._peg_._333, 148814_._11_._peg_._75, 148814_._11_._peg_._874, 148814_._11_._peg_._169, 148814_._11_._peg_._237, 148814_._11_._peg_._1214, 148814_._11_._peg_._1215, 148814_._11_._peg_._574, 148814_._11_._peg_._189, 148814_._11_._peg_._1211

Subsystem: Purine metabolism